A KEGG organism pathway
Organism: Bacillus sp. WP8 (Prokaryotes > Bacteria > Bacilli > Bacillus)
Genes are placed on KEGG's reference pathway by orthology. The organism may not use every step.

Reaction sequence 1
1) D-Fructose 6-phosphate => D-Glucosamine 6-phosphate. L-Glutamine + D-Fructose 6-phosphate <=> L-Glutamate + D-Glucosamine 6-phosphate (R00768, EC 2.6.1.16). Catalysed by glutamine---fructose-6-phosphate transaminase (isomerizing): QR42_01070.
2) D-Glucosamine 6-phosphate <=> alpha-D-Glucosamine 1-phosphate. alpha-D-Glucosamine 1-phosphate <=> D-Glucosamine 6-phosphate (R02060, EC 5.4.2.10). Catalysed by phosphoglucosamine mutase: QR42_01065.
3) alpha-D-Glucosamine 1-phosphate => N-Acetyl-alpha-D-glucosamine 1-phosphate. Acetyl-CoA + alpha-D-Glucosamine 1-phosphate <=> CoA + N-Acetyl-alpha-D-glucosamine 1-phosphate (R05332, EC 2.3.1.157). Catalysed by bifunctional UDP-N-acetylglucosamine pyrophosphorylase / glucosamine-1-phosphate N-acetyltransferase: glmU (QR42_00315).
4) N-Acetyl-alpha-D-glucosamine 1-phosphate => UDP-N-acetyl-alpha-D-glucosamine. UTP + N-Acetyl-alpha-D-glucosamine 1-phosphate <=> Diphosphate + UDP-N-acetyl-alpha-D-glucosamine (R00416, EC 2.7.7.23). Catalysed by bifunctional UDP-N-acetylglucosamine pyrophosphorylase / glucosamine-1-phosphate N-acetyltransferase: glmU.
5) UDP-N-acetyl-alpha-D-glucosamine => UDP-N-acetyl-3-(1-carboxyvinyl)-D-glucosamine. Phosphoenolpyruvate + UDP-N-acetyl-alpha-D-glucosamine <=> UDP-N-acetyl-3-(1-carboxyvinyl)-D-glucosamine + Orthophosphate (R00660, EC 2.5.1.7). Catalysed by UDP-N-acetylglucosamine 1-carboxyvinyltransferase: QR42_16665, QR42_16830.
6) UDP-N-acetyl-3-(1-carboxyvinyl)-D-glucosamine => UDP-N-acetylmuramate. UDP-N-acetylmuramate + NAD+ <=> UDP-N-acetyl-3-(1-carboxyvinyl)-D-glucosamine + NADH + H+ (R03191, EC 1.3.1.98). Catalysed by UDP-N-acetylmuramate dehydrogenase: QR42_07245. Alternatively: UDP-N-acetylmuramate + NADP+ <=> UDP-N-acetyl-3-(1-carboxyvinyl)-D-glucosamine + NADPH + H+ (R03192, EC 1.3.1.98). Catalysed by UDP-N-acetylmuramate dehydrogenase: QR42_07245.

Reaction sequence 2
1) alpha-D-Glucose => alpha-D-Glucose 6-phosphate. ATP + alpha-D-Glucose <=> ADP + alpha-D-Glucose 6-phosphate (R01786, EC 2.7.1.2). Catalysed by glucokinase: QR42_11195.
2) alpha-D-Glucose 6-phosphate <=> D-Glucose 1-phosphate. D-Glucose 1-phosphate <=> alpha-D-Glucose 6-phosphate (R00959, EC 5.4.2.2). Catalysed by phosphoglucomutase: QR42_04615.
3) D-Glucose 1-phosphate <=> UDP-glucose. UTP + D-Glucose 1-phosphate <=> Diphosphate + UDP-glucose (R00289, EC 2.7.7.9). Catalysed by UTP--glucose-1-phosphate uridylyltransferase: QR42_16175.

Reaction sequence 3
1) alpha-D-Galactose => alpha-D-Galactose 1-phosphate. ATP + alpha-D-Galactose <=> ADP + alpha-D-Galactose 1-phosphate (R01092, EC 2.7.1.6). Catalysed by galactokinase: QR42_17400.
2) alpha-D-Galactose 1-phosphate <=> UDP-alpha-D-galactose. UDP-glucose + alpha-D-Galactose 1-phosphate <=> D-Glucose 1-phosphate + UDP-alpha-D-galactose (R00955, EC 2.7.7.12). Catalysed by UDPglucose--hexose-1-phosphate uridylyltransferase: QR42_17390.

Further reactions
  UDP-glucose => UDP-glucuronate. UDP-glucose + H2O + 2 NAD+ <=> UDP-glucuronate + 2 NADH + 2 H+ (R00286, EC 1.1.1.22). Catalysed by UDPglucose 6-dehydrogenase: QR42_16125, QR42_16460.
  D-Fructose 6-phosphate <=> D-Mannose 6-phosphate. D-Mannose 6-phosphate <=> D-Fructose 6-phosphate (R00772, EC 5.3.1.8). Catalysed by mannose-6-phosphate isomerase: QR42_16260.
  UDP-glucose <=> UDP-alpha-D-galactose (R00291, EC 5.1.3.2). Catalysed by UDP-glucose 4-epimerase: QR42_16120, QR42_17395.
  D-Glucosamine 6-phosphate => D-Fructose 6-phosphate. D-Glucosamine 6-phosphate + H2O <=> D-Fructose 6-phosphate + Ammonia (R00765, EC 3.5.99.6). Catalysed by glucosamine-6-phosphate deaminase: QR42_15800.
  UDP-N-acetyl-alpha-D-glucosamine <=> UDP-N-acetyl-D-mannosamine (R00420, EC 5.1.3.14). Catalysed by UDP-N-acetylglucosamine 2-epimerase (non-hydrolysing): QR42_16170.
  N-Acetyl-D-glucosamine 6-phosphate => D-Glucosamine 6-phosphate. N-Acetyl-D-glucosamine 6-phosphate + H2O <=> D-Glucosamine 6-phosphate + Acetate (R02059, EC 3.5.1.25). Catalysed by N-acetylglucosamine-6-phosphate deacetylase: QR42_15795.
  N-Acetyl-D-glucosamine => N-Acetyl-D-glucosamine 6-phosphate. Protein N(pi)-phospho-L-histidine + N-Acetyl-D-glucosamine <=> Protein histidine + N-Acetyl-D-glucosamine 6-phosphate (R05199, EC 2.7.1.193). Catalysed by sugar PTS system EIIA component: QR42_09925; N-acetylglucosamine PTS system EIICBA or EIICB component: QR42_03730.
  Chitobiose => N-Acetyl-D-glucosamine. Chitobiose + H2O <=> 2 N-Acetyl-D-glucosamine (R00022, EC 3.2.1.52). Catalysed by beta-N-acetylhexosaminidase: QR42_00990.
  N-Acetylmuramic acid 6-phosphate <=> N-Acetyl-D-glucosamine 6-phosphate. (R)-Lactate + N-Acetyl-D-glucosamine 6-phosphate <=> N-Acetylmuramic acid 6-phosphate + H2O (R08555, EC 4.2.1.126). Catalysed by N-acetylmuramic acid 6-phosphate etherase: murQ (QR42_01010).
  N-Acetylmuramate => N-Acetylmuramic acid 6-phosphate. N-Acetylmuramate + Protein N(pi)-phospho-L-histidine <=> N-Acetylmuramic acid 6-phosphate + Protein histidine (R08559, EC 2.7.1.192). Catalysed by sugar PTS system EIIA component: QR42_09925.
  alpha-D-Glucose 6-phosphate <=> beta-D-Fructose 6-phosphate (R02740, EC 5.3.1.9). Catalysed by glucose-6-phosphate isomerase: QR42_14225.
  alpha-D-Glucose 6-phosphate <=> D-Fructose 6-phosphate (R13199, EC 5.3.1.9). Catalysed by glucose-6-phosphate isomerase: QR42_14225.
  D-Glucose 1-phosphate <=> CDP-glucose. CTP + D-Glucose 1-phosphate <=> Diphosphate + CDP-glucose (R00956, EC 2.7.7.33). Catalysed by glucose-1-phosphate cytidylyltransferase: QR42_03505.
  D-Glucose 1-phosphate => dTDP-glucose. dTTP + D-Glucose 1-phosphate <=> Diphosphate + dTDP-glucose (R02328, EC 2.7.7.24). Catalysed by glucose-1-phosphate thymidylyltransferase: QR42_17205.
  1,4-beta-D-Xylan => D-Xylose. D-Xylose + 1,4-beta-D-Xylan <=> 1,4-beta-D-Xylan + H2O (R01433, EC 3.2.1.37). Catalysed by xylan 1,4-beta-xylosidase: QR42_09320.
  Arabinan => L-Arabinose. Arabinan + H2O <=> Arabinan + L-Arabinose (R01762, EC 3.2.1.55). Catalysed by alpha-L-arabinofuranosidase: QR42_12660; arabinoxylan arabinofuranohydrolase: QR42_08895.
  D-Fructose => D-Fructose 6-phosphate. ATP + D-Fructose <=> ADP + D-Fructose 6-phosphate (R00760, EC 2.7.1.4). Catalysed by fructokinase: QR42_01370, QR42_15150.
  D-Glucose => alpha-D-Glucose 6-phosphate. Protein N(pi)-phospho-L-histidine + D-Glucose <=> Protein histidine + alpha-D-Glucose 6-phosphate (R02738, EC 2.7.1.199). Catalysed by sugar PTS system EIIA component: QR42_09925; glucose PTS system EIICBA or EIICB component: QR42_06560.

The pathway described above: Amino sugar and nucleotide sugar metabolism - Bacillus sp. WP8
KEGG pathway bacw00520
Class: Metabolism > Glycan biosynthesis and metabolism

Modules complete in this genome
  UDP-Glc biosynthesis, Glc => UDP-Glc (M00549)
  UDP-Gal biosynthesis, Gal => UDP-Gal (M00554)
  UDP-GlcNAc biosynthesis, prokaryotes, Fru-6P => UDP-GlcNAc (M00909)
  UDP-MurNAc biosynthesis, Fru-6P => UDP-MurNAc (M00995)
